# Nucleotide metabolism - Zymoseptoria tritici
KEGG pathway ztr01232
Organism: Zymoseptoria tritici (Eukaryotes > Fungi > Ascomycetes > Dothideomycetes)
Projected from a reference pathway through KEGG orthologs, so not all of it need apply to this organism.
Class: Pathway map

Deoxyribonucleotide biosynthesis, ADP/GDP/CDP/UDP => dATP/dGTP/dCTP/dUTP (module M00053, complete in this genome):
1) ADP => dADP. dADP + Thioredoxin disulfide + H2O <=> Thioredoxin + ADP (R02017, EC 1.17.4.1). Catalysed by ribonucleoside-diphosphate reductase subunit M1: MYCGRDRAFT_101786; ribonucleoside-diphosphate reductase subunit M2: MYCGRDRAFT_110972.
2) dADP <=> dATP. ATP + dADP <=> ADP + dATP (R01137, EC 2.7.4.6). Catalysed by nucleoside-diphosphate kinase: MYCGRDRAFT_95071.
3) New starting compound: GDP => dGDP. dGDP + Thioredoxin disulfide + H2O <=> GDP + Thioredoxin (R02019, EC 1.17.4.1). Catalysed by ribonucleoside-diphosphate reductase subunit M1: MYCGRDRAFT_101786; ribonucleoside-diphosphate reductase subunit M2: MYCGRDRAFT_110972.
4) dGDP <=> dGTP. ATP + dGDP <=> ADP + dGTP (R01857, EC 2.7.4.6). Catalysed by nucleoside-diphosphate kinase: MYCGRDRAFT_95071.
5) New starting compound: CDP => dCDP. dCDP + Thioredoxin disulfide + H2O <=> Thioredoxin + CDP (R02024, EC 1.17.4.1). Catalysed by ribonucleoside-diphosphate reductase subunit M1: MYCGRDRAFT_101786; ribonucleoside-diphosphate reductase subunit M2: MYCGRDRAFT_110972.
6) dCDP <=> dCTP. ATP + dCDP <=> ADP + dCTP (R02326, EC 2.7.4.6). Catalysed by nucleoside-diphosphate kinase: MYCGRDRAFT_95071.
7) New starting compound: UDP <=> dUDP. dUDP + Thioredoxin disulfide + H2O <=> Thioredoxin + UDP (R02018, EC 1.17.4.1). Catalysed by ribonucleoside-diphosphate reductase subunit M1: MYCGRDRAFT_101786; ribonucleoside-diphosphate reductase subunit M2: MYCGRDRAFT_110972.
8) dUDP <=> dUTP. ATP + dUDP <=> ADP + dUTP (R02331, EC 2.7.4.6). Catalysed by nucleoside-diphosphate kinase: MYCGRDRAFT_95071.

Pyrimidine deoxyribonucleotide biosynthesis, UDP => dTTP (module M00938, complete in this genome):
1) UDP <=> dUDP. Reaction R02018 (MYCGRDRAFT_101786, MYCGRDRAFT_110972), as in step 7 of module M00053.
2) dUDP <=> dUTP. Reaction R02331 (MYCGRDRAFT_95071), as in step 8 of module M00053.
3) dUTP => dUMP. dUTP + H2O <=> dUMP + Diphosphate (R02100, EC 3.6.1.23). Catalysed by dUTP diphosphatase: MYCGRDRAFT_45051, MYCGRDRAFT_59391.
4) dUMP => dTMP. dUMP + 5,10-Methylenetetrahydrofolate <=> Dihydrofolate + dTMP (R02101, EC 2.1.1.45). Catalysed by thymidylate synthase: MYCGRDRAFT_86308.
5) dTMP => dTDP. ATP + dTMP <=> ADP + dTDP (R02094, EC 2.7.4.9). Catalysed by dTMP kinase: MYCGRDRAFT_47065.
6) dTDP <=> dTTP. ATP + dTDP <=> ADP + dTTP (R02093, EC 2.7.4.6). Catalysed by nucleoside-diphosphate kinase: MYCGRDRAFT_95071.

Adenine ribonucleotide degradation, AMP => Urate (module M00958, complete in this genome):
1) AMP => IMP. AMP + H2O <=> IMP + Ammonia (R00181, EC 3.5.4.6). Catalysed by AMP deaminase: MYCGRDRAFT_53684.
2) IMP => Inosine. IMP + H2O <=> Inosine + Orthophosphate (R01126, EC 3.1.3.99, 3.1.3.-). Catalysed by IMP and pyridine-specific 5'-nucleotidase: MYCGRDRAFT_56200.
3) From the substrate of step 1: AMP => Adenosine. Reaction R00183. No gene is listed for this step.
4) Adenosine => Inosine. Adenosine + H2O <=> Inosine + Ammonia (R01560, EC 3.5.4.4). Catalysed by adenosine deaminase CECR1: MYCGRDRAFT_98225.
5) Inosine <=> Hypoxanthine. Inosine + Orthophosphate <=> Hypoxanthine + alpha-D-Ribose 1-phosphate (R01863, EC 2.4.2.1). Catalysed by purine-nucleoside phosphorylase: MYCGRDRAFT_61450.
6) Hypoxanthine => Xanthine. Hypoxanthine + NAD+ + H2O <=> Xanthine + NADH + H+ (R01768, EC 1.17.1.4). Catalysed by xanthine dehydrogenase/oxidase: MYCGRDRAFT_53902. Alternatively: Hypoxanthine + Oxygen + H2O <=> Xanthine + Hydrogen peroxide (R01769, EC 1.17.3.2). Catalysed by xanthine dehydrogenase/oxidase: MYCGRDRAFT_53902.
7) Xanthine => Urate. Xanthine + NAD+ + H2O <=> Urate + NADH + H+ (R02103, EC 1.17.1.4). Catalysed by xanthine dehydrogenase/oxidase: MYCGRDRAFT_53902. Alternatively: Xanthine + H2O + Oxygen <=> Urate + Hydrogen peroxide (R02107, EC 1.17.3.2). Catalysed by xanthine dehydrogenase/oxidase: MYCGRDRAFT_53902.

Adenine ribonucleotide biosynthesis, IMP => ADP,ATP (module M00049, complete in this genome):
1) IMP => N6-(1,2-Dicarboxyethyl)-AMP. GTP + IMP + L-Aspartate <=> GDP + Orthophosphate + N6-(1,2-Dicarboxyethyl)-AMP (R01135, EC 6.3.4.4). Catalysed by adenylosuccinate synthase: MYCGRDRAFT_74645.
2) N6-(1,2-Dicarboxyethyl)-AMP => AMP. N6-(1,2-Dicarboxyethyl)-AMP <=> Fumarate + AMP (R01083, EC 4.3.2.2). Catalysed by adenylosuccinate lyase: MYCGRDRAFT_103679.
3) AMP <=> ADP. ATP + AMP <=> 2 ADP (R00127, EC 2.7.4.3). Catalysed by adenylate kinase: MYCGRDRAFT_55692; adenylate kinase: MYCGRDRAFT_110557. Alternatively: Nucleoside triphosphate + AMP <=> NDP + ADP (R00333, EC 2.7.4.10). Catalysed by nucleoside-triphosphate--adenylate kinase: MYCGRDRAFT_72509.
4) ADP <=> ATP. ATP + NDP <=> ADP + Nucleoside triphosphate (R00331, EC 2.7.4.6). Catalysed by nucleoside-diphosphate kinase: MYCGRDRAFT_95071.

Guanine ribonucleotide biosynthesis, IMP => GDP,GTP (module M00050, complete in this genome):
1) IMP => Xanthosine 5'-phosphate. IMP + NAD+ + H2O <=> Xanthosine 5'-phosphate + NADH + H+ (R01130, EC 1.1.1.205). Catalysed by IMP dehydrogenase: MYCGRDRAFT_106783.
2) Xanthosine 5'-phosphate => GMP. ATP + Xanthosine 5'-phosphate + Ammonia <=> AMP + Diphosphate + GMP (R01230, EC 6.3.5.2). Catalysed by GMP synthase (glutamine-hydrolysing): MYCGRDRAFT_75509. Alternatively: ATP + Xanthosine 5'-phosphate + L-Glutamine + H2O <=> AMP + Diphosphate + GMP + L-Glutamate (R01231, EC 6.3.5.2). Catalysed by GMP synthase (glutamine-hydrolysing): MYCGRDRAFT_75509.
3) GMP <=> GDP. ATP + GMP <=> ADP + GDP (R00332, EC 2.7.4.8). Catalysed by guanylate kinase: MYCGRDRAFT_50786.
4) GDP <=> GTP. ATP + GDP <=> ADP + GTP (R00330, EC 2.7.4.6). Catalysed by nucleoside-diphosphate kinase: MYCGRDRAFT_95071.

Pyrimidine ribonucleotide biosynthesis, UMP => UDP/UTP,CDP/CTP (module M00052, complete in this genome):
1) UMP <=> UDP. ATP + UMP <=> ADP + UDP (R00158, EC 2.7.4.14). Catalysed by UMP-CMP kinase: MYCGRDRAFT_117746.
2) UDP <=> UTP. ATP + UDP <=> ADP + UTP (R00156, EC 2.7.4.6). Catalysed by nucleoside-diphosphate kinase: MYCGRDRAFT_95071.
3) UTP => CTP. ATP + UTP + Ammonia <=> ADP + Orthophosphate + CTP (R00571, EC 6.3.4.2). Catalysed by CTP synthase: MYCGRDRAFT_69768. Alternatively: ATP + UTP + L-Glutamine + H2O <=> ADP + Orthophosphate + CTP + L-Glutamate (R00573, EC 6.3.4.2). Catalysed by CTP synthase: MYCGRDRAFT_69768.
4) CTP <=> CDP. ATP + CDP <=> ADP + CTP (R00570, EC 2.7.4.6). Catalysed by nucleoside-diphosphate kinase: MYCGRDRAFT_95071.

Guanine ribonucleotide degradation, GMP => Urate (module M00959, partly present):
1) GMP => Guanosine. Reaction R01227. No gene is listed for this step.
2) Guanosine <=> Guanine. Guanosine + Orthophosphate <=> Guanine + alpha-D-Ribose 1-phosphate (R02147, EC 2.4.2.1). Catalysed by purine-nucleoside phosphorylase: MYCGRDRAFT_61450.
3) Guanine => Xanthine. Guanine + H2O <=> Xanthine + Ammonia (R01676, EC 3.5.4.3). Catalysed by guanine deaminase: MYCGRDRAFT_108426.
4) Xanthine => Urate. Reaction R02103 (MYCGRDRAFT_53902), as in step 7 of module M00958. Alternatively: Reaction R02107 (MYCGRDRAFT_53902), as in step 7 of module M00958.

Further reactions:
ADP => AMP. ADP + H2O <=> AMP + Orthophosphate (R00122, EC 3.6.1.5). Catalysed by Golgi apyrase: MYCGRDRAFT_101192.
Adenine <=> AMP. AMP + Diphosphate <=> Adenine + 5-Phospho-alpha-D-ribose 1-diphosphate (R00190, EC 2.4.2.7). Catalysed by adenine phosphoribosyltransferase: MYCGRDRAFT_64873.
Adenine => Hypoxanthine. Adenine + H2O <=> Hypoxanthine + Ammonia (R01244, EC 3.5.4.2). Catalysed by adenine deaminase: MYCGRDRAFT_90679.
GDP => GMP. GDP + H2O <=> GMP + Orthophosphate (R00328, EC 3.6.1.5). Catalysed by Golgi apyrase: MYCGRDRAFT_101192.
dGMP => Deoxyguanosine. dGMP + H2O <=> Deoxyguanosine + Orthophosphate (R01968, EC 3.1.3.89). Catalysed by 5'-deoxynucleotidase: MYCGRDRAFT_51582, MYCGRDRAFT_93463.
Deoxyguanosine <=> Guanine. Deoxyguanosine + Orthophosphate <=> Guanine + 2-Deoxy-D-ribose 1-phosphate (R01969, EC 2.4.2.1). Catalysed by purine-nucleoside phosphorylase: MYCGRDRAFT_61450.
dGMP <=> dGDP. ATP + dGMP <=> ADP + dGDP (R02090, EC 2.7.4.8). Catalysed by guanylate kinase: MYCGRDRAFT_50786.
CDP => CMP. CDP + H2O <=> CMP + Orthophosphate (R00514, EC 3.6.1.5). Catalysed by Golgi apyrase: MYCGRDRAFT_101192.
Cytosine => Uracil. Cytosine + H2O <=> Uracil + Ammonia (R00974, EC 3.5.4.1). Catalysed by cytosine/creatinine deaminase: MYCGRDRAFT_85889.
Uracil => UMP. UMP + Diphosphate <=> Uracil + 5-Phospho-alpha-D-ribose 1-diphosphate (R00966, EC 2.4.2.9). Catalysed by uracil phosphoribosyltransferase: MYCGRDRAFT_110613, MYCGRDRAFT_36976.
Uridine => UMP. ATP + Uridine <=> ADP + UMP (R00964, EC 2.7.1.48). Catalysed by uridine kinase: MYCGRDRAFT_75274.
Uridine => UMP. GTP + Uridine <=> GDP + UMP (R00968, EC 2.7.1.48). Catalysed by uridine kinase: MYCGRDRAFT_75274.
Uridine => Uracil. Uridine + H2O <=> Uracil + D-Ribose (R01080, EC 3.2.2.3). Catalysed by uridine nucleosidase: MYCGRDRAFT_85716.
Cytidine => CMP. ATP + Cytidine <=> ADP + CMP (R00513, EC 2.7.1.48). Catalysed by uridine kinase: MYCGRDRAFT_75274.
CMP <=> CDP. ATP + CMP <=> ADP + CDP (R00512, EC 2.7.4.14). Catalysed by UMP-CMP kinase: MYCGRDRAFT_117746.
Cytidine => CMP. GTP + Cytidine <=> GDP + CMP (R00517, EC 2.7.1.48). Catalysed by uridine kinase: MYCGRDRAFT_75274.
Cytidine => Uridine. Cytidine + H2O <=> Uridine + Ammonia (R01878, EC 3.5.4.5). Catalysed by cytidine deaminase: MYCGRDRAFT_102480.
dCMP => dUMP. dCMP + H2O <=> dUMP + Ammonia (R01663, EC 3.5.4.12). Catalysed by dCMP deaminase: MYCGRDRAFT_72878.
dUMP => dUDP. ATP + dUMP <=> ADP + dUDP (R02098, EC 2.7.4.9). Catalysed by dTMP kinase: MYCGRDRAFT_47065.
dUMP => Deoxyuridine. dUMP + H2O <=> Deoxyuridine + Orthophosphate (R02102, EC 3.1.3.89). Catalysed by 5'-deoxynucleotidase: MYCGRDRAFT_51582, MYCGRDRAFT_93463.
dCMP => Deoxycytidine. dCMP + H2O <=> Deoxycytidine + Orthophosphate (R01664, EC 3.1.3.89). Catalysed by 5'-deoxynucleotidase: MYCGRDRAFT_51582, MYCGRDRAFT_93463.
dCMP <=> dCDP. ATP + dCMP <=> ADP + dCDP (R01665, EC 2.7.4.14). Catalysed by UMP-CMP kinase: MYCGRDRAFT_117746.
Deoxycytidine => Deoxyuridine. Deoxycytidine + H2O <=> Deoxyuridine + Ammonia (R02485, EC 3.5.4.5). Catalysed by cytidine deaminase: MYCGRDRAFT_102480.
dTMP => Thymidine. dTMP + H2O <=> Thymidine + Orthophosphate (R01569, EC 3.1.3.89). Catalysed by 5'-deoxynucleotidase: MYCGRDRAFT_51582, MYCGRDRAFT_93463.
dTDP => dTMP. dTDP + H2O <=> dTMP + Orthophosphate (R02092, EC 3.6.1.5). Catalysed by Golgi apyrase: MYCGRDRAFT_101192.
dTTP => dTDP. dTTP + H2O <=> dTDP + Orthophosphate (R02095, EC 3.6.1.5). Catalysed by Golgi apyrase: MYCGRDRAFT_101192.
dTTP => dTMP. dTTP + H2O <=> dTMP + Diphosphate (R11323, EC 3.6.1.-). Catalysed by nucleoside triphosphate pyrophosphatase: MYCGRDRAFT_65477.
Adenosine <=> AMP. ATP + Adenosine <=> ADP + AMP (R00185, EC 2.7.1.20). Catalysed by adenosine kinase: MYCGRDRAFT_108301.
Adenosine <=> Adenine. Adenosine + Orthophosphate <=> Adenine + alpha-D-Ribose 1-phosphate (R01561, EC 2.4.2.1). Catalysed by purine-nucleoside phosphorylase: MYCGRDRAFT_61450.
Xanthosine <=> Xanthine. Xanthosine + Orthophosphate <=> Xanthine + alpha-D-Ribose 1-phosphate (R02297, EC 2.4.2.1). Catalysed by purine-nucleoside phosphorylase: MYCGRDRAFT_61450.
ATP => ADP. ATP + H2O <=> ADP + Orthophosphate (R00086, EC 3.6.1.5). Catalysed by Golgi apyrase: MYCGRDRAFT_101192.
GTP => GDP. GTP + H2O <=> GDP + Orthophosphate (R00335, EC 3.6.1.5). Catalysed by Golgi apyrase: MYCGRDRAFT_101192.
UTP => UDP. UTP + H2O <=> UDP + Orthophosphate (R00159, EC 3.6.1.5). Catalysed by Golgi apyrase: MYCGRDRAFT_101192.
UTP => UMP. UTP + H2O <=> UMP + Diphosphate (R00662, EC 3.6.1.-). Catalysed by nucleoside triphosphate pyrophosphatase: MYCGRDRAFT_65477.
CTP => CMP. CTP + H2O <=> CMP + Diphosphate (R00515, EC 3.6.1.-). Catalysed by nucleoside triphosphate pyrophosphatase: MYCGRDRAFT_65477.
CTP => CDP. CTP + H2O <=> CDP + Orthophosphate (R00569, EC 3.6.1.5). Catalysed by Golgi apyrase: MYCGRDRAFT_101192.
XTP => Xanthosine 5'-phosphate. XTP + H2O <=> Xanthosine 5'-phosphate + Diphosphate (R02720, EC 3.6.1.66). Catalysed by XTP/dITP diphosphohydrolase: MYCGRDRAFT_46304.
dIDP <=> dITP. ATP + dIDP <=> ADP + dITP (R03530, EC 2.7.4.6). Catalysed by nucleoside-diphosphate kinase: MYCGRDRAFT_95071.
dITP => 2'-Deoxyinosine 5'-phosphate. dITP + H2O <=> 2'-Deoxyinosine 5'-phosphate + Diphosphate (R03531, EC 3.6.1.66). Catalysed by XTP/dITP diphosphohydrolase: MYCGRDRAFT_46304.
2'-Deoxyinosine 5'-phosphate => Deoxyinosine. 2'-Deoxyinosine 5'-phosphate + H2O <=> Deoxyinosine + Orthophosphate (R12958, EC 3.1.3.89). Catalysed by 5'-deoxynucleotidase: MYCGRDRAFT_51582, MYCGRDRAFT_93463.
Deoxyinosine <=> Hypoxanthine. Deoxyinosine + Orthophosphate <=> Hypoxanthine + 2-Deoxy-D-ribose 1-phosphate (R02748, EC 2.4.2.1). Catalysed by purine-nucleoside phosphorylase: MYCGRDRAFT_61450.
ITP => IDP. ITP + H2O <=> IDP + Orthophosphate (R00719, EC 3.6.1.5). Catalysed by Golgi apyrase: MYCGRDRAFT_101192.
IDP <=> ITP. ATP + IDP <=> ADP + ITP (R00722, EC 2.7.4.6). Catalysed by nucleoside-diphosphate kinase: MYCGRDRAFT_95071.
IDP => IMP. IDP + H2O <=> IMP + Orthophosphate (R00961, EC 3.6.1.5). Catalysed by Golgi apyrase: MYCGRDRAFT_101192.
dAMP <=> dADP. ATP + dAMP <=> ADP + dADP (R01547, EC 2.7.4.3). Catalysed by adenylate kinase: MYCGRDRAFT_55692; adenylate kinase: MYCGRDRAFT_110557.
dAMP => Deoxyadenosine. dAMP + H2O <=> Deoxyadenosine + Orthophosphate (R02088, EC 3.1.3.89). Catalysed by 5'-deoxynucleotidase: MYCGRDRAFT_51582, MYCGRDRAFT_93463.
Deoxyadenosine => Deoxyinosine. Deoxyadenosine + H2O <=> Deoxyinosine + Ammonia (R02556, EC 3.5.4.4). Catalysed by adenosine deaminase CECR1: MYCGRDRAFT_98225.
Deoxyadenosine <=> Adenine. Deoxyadenosine + Orthophosphate <=> Adenine + 2-Deoxy-D-ribose 1-phosphate (R02557, EC 2.4.2.1). Catalysed by purine-nucleoside phosphorylase: MYCGRDRAFT_61450.

Modules complete in this genome:
Adenine ribonucleotide biosynthesis, IMP => ADP,ATP (M00049)
Guanine ribonucleotide biosynthesis, IMP => GDP,GTP (M00050)
Pyrimidine ribonucleotide biosynthesis, UMP => UDP/UTP,CDP/CTP (M00052)
Deoxyribonucleotide biosynthesis, ADP/GDP/CDP/UDP => dATP/dGTP/dCTP/dUTP (M00053)
Pyrimidine deoxyribonucleotide biosynthesis, UDP => dTTP (M00938)
Adenine ribonucleotide degradation, AMP => Urate (M00958)
